Glycosaminoglycan biosynthesis, heparan sulfate backbone in an organism or community that the file does not name
Subsystem of kegg_model (ArnaudBelcour/kegg2bipartitegraph), a genome-scale metabolic model of an organism or community that the file does not name. It holds 3 reactions and 5 genes.

1. R05930
   UDP-N-acetyl-D-glucosamine + (Gal)2 (GlcA)1 (Xyl)1 (Ser)1 → UDP + (Gal)2 (GlcA)1 (GlcNAc)1 (Xyl)1 (Ser)1  (cytosol)
   Genes: K02369 or K02370

2. R05935
   UDP-D-glucuronate + (Gal)2 (GlcA)1 (GlcNAc)1 (Xyl)1 (Ser)1 → UDP + (Gal)2 (GlcA)2 (GlcNAc)1 (Xyl)1 (Ser)1  (cytosol)
   Genes: K02366 or K02367

3. R05936
   UDP-N-acetyl-D-glucosamine + (Gal)2 (GlcA)2 (GlcNAc)1 (Xyl)1 (Ser)1 → UDP + (Gal)2 (GlcA)2 (GlcNAc)2 (Xyl)1 (Ser)1  (cytosol)
   Genes: K02368 or K02370